Sulfur metabolism in Escherichia coli KTE13
Subsystem of AGORA2 Escherichia coli KTE13, a genome-scale metabolic model of Escherichia coli KTE13, version 2.01. It holds 13 reactions and 21 genes.

reaction | equation | compartment | EC | gene rule | PMID
ACOASL: S-Alkyl-L-cysteine S-oxide alkyl-sulfenate-lyase | S-Alkyl-L-cysteine S-oxide ⇌ 2-aminoacrylic acid + Alkyl sulfenate | cytosol | - | WAY_RS08180 or WP_001315867.1 | -
APSRmq: Adenosine phosphosulfate reductase (Menaquinol) | Menaquinol 8 + Phosphoadenosine phosphosulfate → 2 H+ + Menaquinone 8 + adenosine 3,5-bismonophosphate(4-) + Sulfite | cytosol | 1.8.4.8 | 1169318.3.2864_12.peg | -
SULRi: sulfite reductase (NADPH2) | 5 H+ + 3 NADPH + Sulfite → 3 H2O + Hydrogen sulfide + 3 NADP+ | cytosol | 1.8.1.2 | 1169318.3.2865_14.peg or 1169318.3.2866_15.peg | -
TSULST: Thiosulfate thiol sulfurtransferase | 2 Reduced glutathione + thiosulfate(2-) ⇌ Oxidized glutathione + Hydrogen sulfide + Sulfite | cytosol | - | WP_000144565.1 | -
THSFST: Thiosulfate Sulfurtransferase | hydrogen cyanide + thiosulfate(2-) ⇌ H+ + Sulfite + thiocyanate | cytosol | 2.8.1.1 | WAY_RS06295 | -
H2O2OR: thiol-containing-reductant:hydroperoxide oxidoreductase | 2 Aryl thiol + Hydroperoxide ⇌ H2O + alcohol + Oxidized thiol-containing reductant (R-S-S-R) | cytosol | - | WP_001068682.1 | -
MPTGPH: S-Methyl-3-phospho-1-thio-D-glycerate phosphohydrolase | H2O + S-Methyl-3-phospho-1-thio-D-glycerate ⇌ H+ + S-Methyl-1-thio-D-glycerate + phosphate | cytosol | - | WP_001031727.1 or WAY_RS06500 | -
SACALDACT: Sulfoacetaldehyde acetyltransferase | phosphate + Sulfoacetaldehyde → Acetyl phosphate + H+ + Sulfite | cytosol | 2.3.3.15 | WAY_RS21720 or WP_001285909.1 | -
SADT2: Sulfate adenyltransferase | ATP + GTP + H2O + sulfate → 5-adenylyl sulfate(2-) + GDP + phosphate + Diphosphate | cytosol | 2.7.7.4 | WAY_RS09510 and (WP_000372108.1 or WAY_RS09505) | -
TAUDO: Taurine dioxygenase | 2-Oxoglutarate + O2 + Taurine → Aminoacetaldehyde + CO2 + H+ + Sulfite + Succinate | cytosol | 1.14.11.17 | WAY_RS21565 | -
TFMO2: FMN-dependent monooxygenase taurine | Reduced FMN + O2 + Taurine → Aminoacetaldehyde + FMN + H2O + H+ + Sulfite | cytosol | - | WP_000055996.1 or WAY_RS18500 | -
PAAMOR: AMP,sulfite:thioredoxin-disulfide oxidoreductase(adenosine-5-phosphosulfate-forming) | H2O + Phosphoadenosine phosphosulfate + Reduced thioredoxin → AMP + 2 H+ + phosphate + Sulfite + Oxidized thioredoxin | cytosol | 1.8.4.10 | WAY_RS09450 and unknown gene | -
TRDRr: Thioredoxin reductase (EC 1.8.1.9) | H+ + NADPH + Oxidized thioredoxin ⇌ NADP+ + Reduced thioredoxin | cytosol | 1.8.1.9 | WAY_RS18735 or WP_000537418.1 | -

Genes: WAY_RS08180, WP_001315867.1, 1169318.3.2864_12.peg, WP_001068682.1, WP_001031727.1, WAY_RS06500, WAY_RS09450, WAY_RS21720, WP_001285909.1, WAY_RS09510, WP_000372108.1, WAY_RS09505, 1169318.3.2865_14.peg, 1169318.3.2866_15.peg, WAY_RS21565, WP_000055996.1, WAY_RS18500, WAY_RS06295, WAY_RS18735, WP_000537418.1, WP_000144565.1